De Novo Triacylglycerol Biosynthesis TG(a-25:0/a-15:0/a-13:0) (PW148663)

Organism: Mus musculus
Category: Metabolic
Propagated by homology from PW040058

Description:
A triglyceride (TG, triacylglycerol, TAG, or triacylglyceride) is an ester derived from glycerol and three fatty acids. Triglycerides are the main constituents of body fat in humans and other animals, as well as vegetable fat. They are also present in the blood to enable the bidirectional transference of adipose fat and blood glucose from the liver, and are a major component of human skin oils. (Wikipedia) De novo biosynthesis of triglycerides is also known as the phosphatidic acid pathway, and it is mainly associated with the liver and adipose tissue. All membrane-localized enzymes are coloured dark green in the image. First, dihydroxyacetone phosphate (or glycerone phosphate) from glycolysis is used by the cytosolic enzyme glycerol-3-phosphate dehydrogenase [NAD(+)] to synthesize sn-glycerol 3-phosphate. Second, the mitochondrial outer membrane enzyme glycerol-3-phosphate acyltransferase esterifies an acyl-group to the sn-1 position of sn-glycerol 3-phosphate to form 1-acyl-sn-glycerol 3-phosphate (lysophosphatidic acid or LPA). The next three steps are localized to the endoplasmic reticulum membrane. The enzyme 1-acyl-sn-glycerol-3-phosphate acyltransferase converts LPA into phosphatidic acid (1,2-diacyl-sn-glycerol 3-phosphate) by esterifying an acyl-group to the sn-2 position of the glycerol backbone. Next, magnesium-dependent phosphatidate phosphatase catalyzes the conversion of phosphatidic acid into diacylglycerol. Last, the enzyme diacylglycerol O-acyltransferase synthesizes triacylglycerol from diacylglycerol and a fatty acyl-CoA.

Reactions among these elements:
1. Dihydroxyacetone phosphate + NADH => Glycerol 3-phosphate + NAD; catalysed by Glycerol-3-phosphate dehydrogenase [NAD(+)], cytoplasmic (Gpd1)
2. Anteisopentacosanoyl-CoA + Glycerol 3-phosphate => Coenzyme A + LysoPA(a-25:0/0:0); catalysed by Glycerol-3-phosphate acyltransferase (Gpam)
3. LysoPA(a-25:0/0:0) + Anteisopentadecanoyl-CoA => Coenzyme A + PA(a-25:0/a-15:0); catalysed by 1-Acyl-sn-glycerol-3-phosphate acyltransferase (Agpat2)
4. PA(a-25:0/a-15:0) + Water => DG(a-25:0/a-15:0/0:0) + Phosphate; catalysed by Phosphatidate phosphatase (Lpin1)
5. DG(a-25:0/a-15:0/0:0) + Anteisotridecanoyl-CoA => TG(a-25:0/a-15:0/a-13:0) + Coenzyme A; catalysed by Diacylglycerol O-acyltransferase

Proteins:
Glycerol-3-phosphate dehydrogenase [NAD(+)], cytoplasmic (Gpd1, P13707); Glycerol-3-phosphate dehydrogenase [NAD(+)], cytoplasmic (Gpd1, Q5DTS5); Glycerol-3-phosphate acyltransferase; 1-acyl-sn-glycerol-3-phosphate acyltransferase

Genes in the diagram:
Gpam, Agpat1, Lpin1, Dgat1

Metabolites:
Anteisopentacosanoyl-CoA; Anteisopentadecanoyl-CoA; Anteisotridecanoyl-CoA; Coenzyme A; DG(a-25:0/a-15:0/0:0); Dihydroxyacetone phosphate; Glycerol 3-phosphate; Hydrogen Ion; LysoPA(a-25:0/0:0); NAD; NADH; PA(a-25:0/a-15:0); Phosphate; TG(a-25:0/a-15:0/a-13:0); Water